pyruvate fermentation to hexanol (engineered) in an organism or community that the file does not name
Subsystem of R_gnavus (DriesClose/Validation-PaRMMoSaHN), a genome-scale metabolic model of an organism or community that the file does not name. It holds 3 reactions and 3 genes.

reaction | equation | compartment | EC | gene rule | PMID
pyruvate ferredoxin oxidoreductase | H+ + CO2 + Acetyl-CoA + 2 Reducedferredoxin <-> Pyruvate + CoA + 2 Oxidizedferredoxin | cytosol | 1.2.7.1, 1.2.7.2 | - | -
PDH2 | 2 H+ + Pyruvate + FMN + CoA -> CO2 + Acetyl-CoA + FMNH2 | cytosol | 1.2.7.1, 1.2.7.2 | - | -
2-oxobutanoate:ferredoxin 2-oxidoreductase (CoA-propionylating) | CoA + 2-Oxobutyrate + 2 Oxidizedferredoxin -> H+ + CO2 + Propionyl-CoA + 2 Reducedferredoxin | cytosol | 1.2.7.1, 1.2.7.2 | BPNJPA_01530 or BPNJPA_04975 or BPNJPA_11495 | -